One subsystem of BC (cumbof/muODE), a genome-scale metabolic model of an organism or community that the file does not name: 3 reactions and 4 genes.

1. Acetyl-CoA:glycine C-acetyltransferase, EC 2.3.1.29
   Acetyl-CoA + Glycine <-> CoA + 2-Amino-acetoacetate  (cytosol)
   Genes: CP022412_2_2671 or CP022412_2_2968 or CP022412_2_3053

2. Acetyl-CoA:glycine C-acetyltransferase, EC 2.3.1.29
   Acetyl-CoA + Glycine <-> CoA + L-2-Amino-acetoacetate  (cytosol)
   Genes: CP022412_2_2671 or CP022412_2_2968 or CP022412_2_3053

3. L-Threonine:NAD+ oxidoreductase, EC 1.1.1.103
   NAD + L-Threonine -> H+ + NADH + L-2-Amino-acetoacetate  (cytosol)
   Genes: CP022412_2_1127

Subsystem: L-threonine degradation II